Gut microbiome atlas model msp_0910: Taurine and hypotaurine metabolism
Organism: Bifidobacterium catenulatum (metagenomic species pangenome msp_0910)
6 reactions.
The model file names no subsystems; reactions are grouped by the subsystem or pathway that their identifiers have in BiGG, VMH, KEGG or MetaCyc, so a group may be only a fragment of its pathway.

- Phosphate + Acetyl-CoA + H+ <-> CoA + Acetylphosphate in the cytosol. Acetyl-CoA:orthophosphate acetyltransferase (EC 2.3.1.8), no gene assigned.
- ADP + Acetylphosphate -> ATP + Acetate + H+ in the cytosol. ATP:acetate phosphotransferase (EC 2.7.2.1, 2.7.2.15), no gene assigned.
- H2O + NAD + 3-Sulfinoalanine -> NADH + H+ + L-Cysteate in the cytosol. rxn01758, no gene assigned.
- H+ + L-Cysteate -> CO2 + Taurine in the cytosol. 3-Sulfoalanine carboxy-lyase (EC 4.1.1.15, 4.1.1.29), no gene assigned.
- 2-Oxoglutarate + Taurine <-> L-Glutamate + Sulfoacetaldehyde in the cytosol. Taurine:2-oxoglutarate aminotransferase (EC 2.6.1.55), no gene assigned.
- Phosphate + H+ + Sulfoacetaldehyde -> Sulfite + Acetylphosphate in the cytosol. acetyl-phosphate:sulfite S-acetyltransferase (acyl-phosphate (EC 2.3.3.15), no gene assigned.